Carbon metabolism - Methylomonas methanica
KEGG pathway mmt01200
Organism: Methylomonas methanica (Prokaryotes > Bacteria > other Gammaproteobacteria > Methylomonas)
Genes are placed on KEGG's reference pathway by orthology. The organism may not use every step.
Class: Pathway map

Carbon metabolism is the most basic aspect of life. This map presents an overall view of central carbon metabolism, where the number of carbons is shown for each compound denoted by a circle, excluding a cofactor (CoA, CoM, THF, or THMPT) that is replaced by an asterisk. The map contains carbon utilization pathways of glycolysis (map00010), pentose phosphate pathway (map00030), and citrate cycle (map00020), and six known carbon fixation pathways (map00710 and map00720) as well as some pathways of methane metabolism (map00680). The six carbon fixation pathways are: (1) reductive pentose phosphate cycle (Calvin cycle) in plants and cyanobacteria that perform oxygenic photosynthesis, (2) reductive citrate cycle in photosynthetic green sulfur bacteria and some chemolithoautotrophs, (3) 3-hydroxypropionate bi-cycle in photosynthetic green nonsulfur bacteria, two variants of 4-hydroxybutyrate pathways in Crenarchaeota called (4) hydroxypropionate-hydroxybutyrate cycle and (5) dicarboxylate-hydroxybutyrate cycle, and (6) reductive acetyl-CoA pathway in methanogenic bacteria.

## Pentose phosphate pathway (Pentose phosphate cycle) (module M00004, complete in this genome)
1) beta-D-Glucose 6-phosphate => D-Glucono-1,5-lactone 6-phosphate. beta-D-Glucose 6-phosphate + NADP+ <=> D-Glucono-1,5-lactone 6-phosphate + NADPH + H+ (R02736, EC 1.1.1.363, 1.1.1.49). Catalysed by glucose-6-phosphate 1-dehydrogenase: Metme_0553, Metme_0649, Metme_0813, Metme_2910. Alternatively: beta-D-Glucose 6-phosphate + NAD+ <=> D-Glucono-1,5-lactone 6-phosphate + NADH + H+ (R10907, EC 1.1.1.363). Catalysed by glucose-6-phosphate 1-dehydrogenase: Metme_0553, Metme_0649, Metme_0813, Metme_2910.
2) D-Glucono-1,5-lactone 6-phosphate => 6-Phospho-D-gluconate. D-Glucono-1,5-lactone 6-phosphate + H2O <=> 6-Phospho-D-gluconate (R02035, EC 3.1.1.31). Catalysed by 6-phosphogluconolactonase: Metme_2911; 6-phosphogluconolactonase: Metme_0183.
3) 6-Phospho-D-gluconate => D-Ribulose 5-phosphate. 6-Phospho-D-gluconate + NADP+ <=> D-Ribulose 5-phosphate + CO2 + NADPH + H+ (R01528, EC 1.1.1.44). Catalysed by 6-phosphogluconate dehydrogenase: Metme_0651, Metme_2919. Alternatively: 6-Phospho-D-gluconate + NAD+ <=> D-Ribulose 5-phosphate + CO2 + NADH + H+ (R10221, EC 1.1.1.343). Catalysed by 6-phosphogluconate dehydrogenase: Metme_0651, Metme_2919.
4) D-Ribulose 5-phosphate <=> D-Xylulose 5-phosphate (R01529, EC 5.1.3.1). Catalysed by ribulose-phosphate 3-epimerase: Metme_2926.
5) From the product of step 3: D-Ribulose 5-phosphate <=> D-Ribose 5-phosphate. D-Ribose 5-phosphate <=> D-Ribulose 5-phosphate (R01056, EC 5.3.1.6). Catalysed by ribose 5-phosphate isomerase A: Metme_1134, Metme_2563.
6) D-Ribose 5-phosphate + D-Xylulose 5-phosphate <=> Sedoheptulose 7-phosphate + D-Glyceraldehyde 3-phosphate. Sedoheptulose 7-phosphate + D-Glyceraldehyde 3-phosphate <=> D-Ribose 5-phosphate + D-Xylulose 5-phosphate (R01641, EC 2.2.1.1). Catalysed by transketolase: Metme_0743, Metme_4078.
7) Sedoheptulose 7-phosphate + D-Glyceraldehyde 3-phosphate <=> D-Erythrose 4-phosphate + D-Fructose 6-phosphate (R08575, EC 2.2.1.2). Catalysed by transaldolase: Metme_4076.
8) D-Erythrose 4-phosphate + D-Xylulose 5-phosphate <=> D-Fructose 6-phosphate + D-Glyceraldehyde 3-phosphate. D-Fructose 6-phosphate + D-Glyceraldehyde 3-phosphate <=> D-Erythrose 4-phosphate + D-Xylulose 5-phosphate (R01067, EC 2.2.1.1). Catalysed by transketolase: Metme_0743, Metme_4078.
9) D-Fructose 6-phosphate <=> alpha-D-Glucose 6-phosphate. alpha-D-Glucose 6-phosphate <=> D-Fructose 6-phosphate (R13199, EC 5.3.1.9). Catalysed by glucose-6-phosphate isomerase: Metme_0451, Metme_0650.
10) alpha-D-Glucose 6-phosphate <=> beta-D-Glucose 6-phosphate (R02739, EC 5.3.1.9). Catalysed by glucose-6-phosphate isomerase: Metme_0451, Metme_0650.

## Citrate cycle (TCA cycle, Krebs cycle) (module M00009, complete in this genome)
1) Acetyl-CoA + Oxaloacetate <=> Citrate. Citrate + CoA <=> Acetyl-CoA + H2O + Oxaloacetate (R00351, EC 2.3.3.1). Catalysed by citrate synthase: Metme_0307, Metme_2137.
2) Citrate => Isocitrate. Citrate <=> cis-Aconitate + H2O (R01325, EC 4.2.1.3). Catalysed by aconitate hydratase 2 / 2-methylisocitrate dehydratase: Metme_2548. Then: Isocitrate <=> cis-Aconitate + H2O (R01900, EC 4.2.1.3). Catalysed by aconitate hydratase 2 / 2-methylisocitrate dehydratase: Metme_2548. Alternatively: Citrate <=> Isocitrate (R01324, EC 4.2.1.3). Catalysed by aconitate hydratase 2 / 2-methylisocitrate dehydratase: Metme_2548.
3) Isocitrate => 2-Oxoglutarate. Isocitrate + NADP+ <=> Oxalosuccinate + NADPH + H+ (R01899, EC 1.1.1.42). Catalysed by isocitrate dehydrogenase: Metme_4271. Then: Oxalosuccinate <=> 2-Oxoglutarate + CO2 (R00268, EC 1.1.1.42). Catalysed by isocitrate dehydrogenase: Metme_4271. Alternatively: Isocitrate + NADP+ <=> 2-Oxoglutarate + CO2 + NADPH + H+ (R00267, EC 1.1.1.42). Catalysed by isocitrate dehydrogenase: Metme_4271. Alternatively: Isocitrate + NAD+ <=> 2-Oxoglutarate + CO2 + NADH + H+ (R00709, EC 1.1.1.41). Catalysed by isocitrate dehydrogenase (NAD+): Metme_2550.
4) 2-Oxoglutarate + Enzyme N6-(lipoyl)lysine => [Dihydrolipoyllysine-residue succinyltransferase] S-succinyldihydrolipoyllysine. 2-Oxoglutarate + Thiamin diphosphate <=> 3-Carboxy-1-hydroxypropyl-ThPP + CO2 (R00621, EC 1.2.4.2). Catalysed by 2-oxoglutarate dehydrogenase E1 component: Metme_1900. Then: 3-Carboxy-1-hydroxypropyl-ThPP + Enzyme N6-(lipoyl)lysine <=> [Dihydrolipoyllysine-residue succinyltransferase] S-succinyldihydrolipoyllysine + Thiamin diphosphate (R03316, EC 1.2.4.2). Catalysed by 2-oxoglutarate dehydrogenase E1 component: Metme_1900. Alternatively: 2-Oxoglutarate + Enzyme N6-(lipoyl)lysine <=> [Dihydrolipoyllysine-residue succinyltransferase] S-succinyldihydrolipoyllysine + CO2 (R01700, EC 1.2.4.2). Catalysed by 2-oxoglutarate dehydrogenase E1 component: Metme_1900.
5) [Dihydrolipoyllysine-residue succinyltransferase] S-succinyldihydrolipoyllysine => Succinyl-CoA + Enzyme N6-(dihydrolipoyl)lysine. Succinyl-CoA + Enzyme N6-(dihydrolipoyl)lysine <=> CoA + [Dihydrolipoyllysine-residue succinyltransferase] S-succinyldihydrolipoyllysine (R02570, EC 2.3.1.61). Catalysed by 2-oxoglutarate dehydrogenase E2 component (dihydrolipoamide succinyltransferase): Metme_1899.
6) Enzyme N6-(dihydrolipoyl)lysine => Enzyme N6-(lipoyl)lysine. Enzyme N6-(dihydrolipoyl)lysine + NAD+ <=> Enzyme N6-(lipoyl)lysine + NADH + H+ (R07618, EC 1.8.1.4). Catalysed by dihydrolipoyl dehydrogenase: Metme_4454.
7) Succinyl-CoA <=> Succinate. ATP + Succinate + CoA <=> ADP + Orthophosphate + Succinyl-CoA (R00405, EC 6.2.1.5). Catalysed by succinyl-CoA synthetase alpha subunit: Metme_0541; succinyl-CoA synthetase beta subunit: Metme_0542.
8) Succinate <=> Fumarate. Quinone + Succinate <=> Hydroquinone + Fumarate (R02164, EC 1.3.5.1). Catalysed by succinate dehydrogenase flavoprotein subunit: Metme_2141; succinate dehydrogenase iron-sulfur subunit: Metme_2142; succinate dehydrogenase cytochrome b subunit: Metme_2139; succinate dehydrogenase membrane anchor subunit: Metme_2140.
9) Fumarate <=> (S)-Malate. (S)-Malate <=> Fumarate + H2O (R01082, EC 4.2.1.2). Catalysed by fumarate hydratase, class I: Metme_4526.
10) (S)-Malate <=> Oxaloacetate. (S)-Malate + NAD+ <=> Oxaloacetate + NADH + H+ (R00342, EC 1.1.1.37). Catalysed by malate dehydrogenase: Metme_2714.

## Glycolysis, core module involving three-carbon compounds (module M00002, complete in this genome)
1) Glycerone phosphate <=> D-Glyceraldehyde 3-phosphate. D-Glyceraldehyde 3-phosphate <=> Glycerone phosphate (R01015, EC 5.3.1.1). Catalysed by triosephosphate isomerase (TIM): Metme_3290.
2) D-Glyceraldehyde 3-phosphate <=> 3-Phospho-D-glyceroyl phosphate. D-Glyceraldehyde 3-phosphate + Orthophosphate + NAD+ <=> 3-Phospho-D-glyceroyl phosphate + NADH + H+ (R01061, EC 1.2.1.12). Catalysed by glyceraldehyde 3-phosphate dehydrogenase (phosphorylating): Metme_0765, Metme_3735.
3) 3-Phospho-D-glyceroyl phosphate <=> 3-Phospho-D-glycerate. ATP + 3-Phospho-D-glycerate <=> ADP + 3-Phospho-D-glyceroyl phosphate (R01512, EC 2.7.2.3). Catalysed by phosphoglycerate kinase: Metme_0826.
4) 3-Phospho-D-glycerate <=> 2-Phospho-D-glycerate. 2-Phospho-D-glycerate <=> 3-Phospho-D-glycerate (R01518, EC 5.4.2.12). Catalysed by 2,3-bisphosphoglycerate-independent phosphoglycerate mutase: Metme_2750.
5) 2-Phospho-D-glycerate <=> Phosphoenolpyruvate. 2-Phospho-D-glycerate <=> Phosphoenolpyruvate + H2O (R00658, EC 4.2.1.11). Catalysed by enolase 1/2/3: Metme_3409.
6) Phosphoenolpyruvate => Pyruvate. ATP + Pyruvate <=> ADP + Phosphoenolpyruvate (R00200, EC 2.7.1.40). Catalysed by pyruvate kinase: Metme_3734.

## Entner-Doudoroff pathway, glucose-6P => glyceraldehyde-3P + pyruvate (module M00008, complete in this genome)
1) beta-D-Glucose 6-phosphate => D-Glucono-1,5-lactone 6-phosphate. Reaction R02736 (Metme_0553, Metme_0649, Metme_0813, Metme_2910), as in step 1 of module M00004.
2) D-Glucono-1,5-lactone 6-phosphate => 6-Phospho-D-gluconate. Reaction R02035 (Metme_2911, Metme_0183), as in step 2 of module M00004.
3) 6-Phospho-D-gluconate => 2-Dehydro-3-deoxy-6-phospho-D-gluconate. 6-Phospho-D-gluconate <=> 2-Dehydro-3-deoxy-6-phospho-D-gluconate + H2O (R02036, EC 4.2.1.12). Catalysed by phosphogluconate dehydratase: Metme_2913.
4) 2-Dehydro-3-deoxy-6-phospho-D-gluconate <=> D-Glyceraldehyde 3-phosphate + Pyruvate (R05605, EC 4.1.2.14). Catalysed by 2-dehydro-3-deoxyphosphogluconate aldolase / (4S)-4-hydroxy-2-oxoglutarate aldolase: Metme_2914.

## Glycine cleavage system (module M00621, complete in this genome)
1) Glycine + Lipoylprotein <=> [Protein]-S8-aminomethyldihydrolipoyllysine + CO2 (R03425, EC 1.4.4.2). Catalysed by glycine cleavage system P protein (glycine dehydrogenase): Metme_2180.
2) [Protein]-S8-aminomethyldihydrolipoyllysine + Tetrahydrofolate <=> Dihydrolipoylprotein + 5,10-Methylenetetrahydrofolate + Ammonia (R04125, EC 2.1.2.10). Catalysed by glycine cleavage system T protein (aminomethyltransferase): Metme_2179.
3) Dihydrolipoylprotein => Lipoylprotein. Dihydrolipoylprotein + NAD+ <=> Lipoylprotein + NADH + H+ (R03815, EC 1.8.1.4). Catalysed by dihydrolipoyl dehydrogenase: Metme_4454.
4) From the substrate of step 2: Glycine + Tetrahydrofolate => Ammonia + 5,10-Methylenetetrahydrofolate. Glycine + Tetrahydrofolate + NAD+ <=> 5,10-Methylenetetrahydrofolate + Ammonia + CO2 + NADH + H+ (R01221, EC 1.4.1.27). Catalysed by glycine cleavage system P protein (glycine dehydrogenase): Metme_2180; dihydrolipoyl dehydrogenase: Metme_4454; glycine cleavage system T protein (aminomethyltransferase): Metme_2179; glycine cleavage system H protein: Metme_1837.

## Serine biosynthesis, glycerate-3P => serine (module M00020, complete in this genome)
1) 3-Phospho-D-glycerate => 3-Phosphonooxypyruvate. 3-Phospho-D-glycerate + NAD+ <=> 3-Phosphonooxypyruvate + NADH + H+ (R01513, EC 1.1.1.95). Catalysed by D-3-phosphoglycerate dehydrogenase / 2-oxoglutarate reductase: Metme_1484.
2) 3-Phosphonooxypyruvate => O-Phospho-L-serine. O-Phospho-L-serine + 2-Oxoglutarate <=> 3-Phosphonooxypyruvate + L-Glutamate (R04173, EC 2.6.1.52). Catalysed by phosphoserine aminotransferase: Metme_1877, Metme_3984.
3) O-Phospho-L-serine => L-Serine. O-Phospho-L-serine + H2O <=> L-Serine + Orthophosphate (R00582, EC 3.1.3.3). Catalysed by phosphoserine phosphatase: Metme_1485.

## Pentose phosphate pathway, archaea, fructose-6P => ribose-5P (module M00580, complete in this genome)
1) D-Fructose 6-phosphate <=> D-arabino-Hex-3-ulose 6-phosphate. D-arabino-Hex-3-ulose 6-phosphate <=> D-Fructose 6-phosphate (R05339, EC 5.3.1.27). Catalysed by 6-phospho-3-hexuloisomerase: Metme_4079.
2) D-arabino-Hex-3-ulose 6-phosphate <=> D-Ribulose 5-phosphate. D-Ribulose 5-phosphate + Formaldehyde <=> D-arabino-Hex-3-ulose 6-phosphate (R05338, EC 4.1.2.43). Catalysed by 3-hexulose-6-phosphate synthase: Metme_0742, Metme_4080.
3) D-Ribulose 5-phosphate <=> D-Ribose 5-phosphate. Reaction R01056 (Metme_1134, Metme_2563), as in step 5 of module M00004.

## Methane oxidation, methanotroph, methane => formaldehyde (module M00174, complete in this genome)
1) Methane => Methanol. Methane + Oxygen + NADH + H+ <=> Methanol + NAD+ + H2O (R01142, EC 1.14.13.25). Catalysed by methane monooxygenase component A alpha chain: Metme_1649; methane monooxygenase component A beta chain: Metme_1650; methane monooxygenase component A gamma chain: Metme_1652; methane monooxygenase regulatory protein B: Metme_1651; methane monooxygenase component C: Metme_1654; methane monooxygenase component D: Metme_1653. Alternatively: Methane + Hydroquinone + Oxygen <=> Methanol + Quinone + H2O (R09518, EC 1.14.18.3). Catalysed by methane monooxygenase subunit A: Metme_0304; methane/ammonia monooxygenase subunit B: Metme_0305; methane/ammonia monooxygenase subunit C: Metme_0303.
2) Methanol => Formaldehyde. Methanol + 2 Ferricytochrome cL <=> Formaldehyde + 2 Ferrocytochrome cL + 2 H+ (R01146, EC 1.1.2.7). Catalysed by methanol dehydrogenase (cytochrome c) subunit 1: Metme_4317; methanol dehydrogenase (cytochrome c) subunit 2: Metme_4320.

## Pyruvate oxidation, pyruvate => acetyl-CoA (module M00307, complete in this genome)
1) Pyruvate + Thiamin diphosphate => 2-(alpha-Hydroxyethyl)thiamine diphosphate. Pyruvate + Thiamin diphosphate <=> 2-(alpha-Hydroxyethyl)thiamine diphosphate + CO2 (R00014, EC 1.2.4.1). Catalysed by pyruvate dehydrogenase E1 component: Metme_4450.
2) 2-(alpha-Hydroxyethyl)thiamine diphosphate + Enzyme N6-(lipoyl)lysine <=> [Dihydrolipoyllysine-residue acetyltransferase] S-acetyldihydrolipoyllysine + Thiamin diphosphate (R03270, EC 1.2.4.1). Catalysed by pyruvate dehydrogenase E1 component: Metme_4450.
3) [Dihydrolipoyllysine-residue acetyltransferase] S-acetyldihydrolipoyllysine => Acetyl-CoA + Enzyme N6-(dihydrolipoyl)lysine. Acetyl-CoA + Enzyme N6-(dihydrolipoyl)lysine <=> CoA + [Dihydrolipoyllysine-residue acetyltransferase] S-acetyldihydrolipoyllysine (R02569, EC 2.3.1.12). Catalysed by pyruvate dehydrogenase E2 component (dihydrolipoyllysine-residue acetyltransferase): Metme_4451.
* Alternative to steps 1-3: Pyruvate => Acetyl-CoA. Pyruvate + CoA + NAD+ <=> Acetyl-CoA + CO2 + NADH + H+ (R00209, EC 1.2.1.104). Catalysed by pyruvate dehydrogenase E1 component: Metme_4450; dihydrolipoyl dehydrogenase: Metme_4454; pyruvate dehydrogenase E2 component (dihydrolipoyllysine-residue acetyltransferase): Metme_4451. Alternatively: 2 Reduced ferredoxin + Acetyl-CoA + CO2 + 2 H+ <=> 2 Oxidized ferredoxin + Pyruvate + CoA (R01196, EC 1.2.7.1). Catalysed by pyruvate-ferredoxin/flavodoxin oxidoreductase: Metme_2776. Alternatively: Pyruvate + CoA + Oxidized flavodoxin <=> Acetyl-CoA + CO2 + Reduced flavodoxin (R10866, EC 1.2.8.1). Catalysed by pyruvate-ferredoxin/flavodoxin oxidoreductase: Metme_2776.
4) Enzyme N6-(dihydrolipoyl)lysine => Enzyme N6-(lipoyl)lysine. Reaction R07618 (Metme_4454), as in step 6 of module M00009.

## Cysteine biosynthesis, serine => cysteine (module M00021, complete in this genome)
1) L-Serine => O-Acetyl-L-serine. L-Serine + Acetyl-CoA <=> O-Acetyl-L-serine + CoA (R00586, EC 2.3.1.30). Catalysed by serine O-acetyltransferase: Metme_3106, Metme_3918.
2) O-Acetyl-L-serine + Hydrogen sulfide => L-Cysteine. O-Acetyl-L-serine + Hydrogen sulfide <=> L-Cysteine + Acetate (R00897, EC 2.5.1.47). Catalysed by cysteine synthase: Metme_2788.

## Phosphate acetyltransferase-acetate kinase pathway, acetyl-CoA => acetate (module M00579, complete in this genome)
1) Acetyl-CoA <=> Acetyl phosphate. Acetyl-CoA + Orthophosphate <=> CoA + Acetyl phosphate (R00230, EC 2.3.1.8). Catalysed by phosphate acetyltransferase: Metme_2766.
2) Acetyl phosphate <=> Acetate. ATP + Acetate <=> ADP + Acetyl phosphate (R00315, EC 2.7.2.1). Catalysed by acetate kinase: Metme_2768.

## Reductive pentose phosphate cycle (Calvin cycle) (module M00165, partly present)
1) CO2 + D-Ribulose 1,5-bisphosphate => 3-Phospho-D-glycerate. Reaction R00024. No gene is listed for this step.
2) 3-Phospho-D-glycerate <=> 3-Phospho-D-glyceroyl phosphate. Reaction R01512 (Metme_0826), as in step 3 of module M00002.
3) 3-Phospho-D-glyceroyl phosphate <=> D-Glyceraldehyde 3-phosphate. Reaction R01061 (Metme_0765, Metme_3735), as in step 2 of module M00002.
4) D-Glyceraldehyde 3-phosphate <=> Glycerone phosphate. Reaction R01015 (Metme_3290), as in step 1 of module M00002.
5) D-Glyceraldehyde 3-phosphate + Glycerone phosphate <=> D-Fructose 1,6-bisphosphate. D-Fructose 1,6-bisphosphate <=> Glycerone phosphate + D-Glyceraldehyde 3-phosphate (R01068, EC 4.1.2.13). Catalysed by fructose-bisphosphate aldolase, class II: Metme_0470, Metme_4075.
6) D-Fructose 1,6-bisphosphate => D-Fructose 6-phosphate. D-Fructose 1,6-bisphosphate + H2O <=> D-Fructose 6-phosphate + Orthophosphate (R00762, EC 3.1.3.11). Catalysed by fructose-1,6-bisphosphatase I: Metme_1305.
7) D-Fructose 6-phosphate + D-Glyceraldehyde 3-phosphate <=> D-Erythrose 4-phosphate + D-Xylulose 5-phosphate. Reaction R01067 (Metme_0743, Metme_4078), as in step 8 of module M00004.
8) D-Erythrose 4-phosphate + Glycerone phosphate => Sedoheptulose 1,7-bisphosphate. Sedoheptulose 1,7-bisphosphate <=> Glycerone phosphate + D-Erythrose 4-phosphate (R01829, EC 4.1.2.13). Catalysed by fructose-bisphosphate aldolase, class II: Metme_0470, Metme_4075.
9) From the product of step 7: D-Erythrose 4-phosphate + D-Fructose 6-phosphate <=> Sedoheptulose 7-phosphate + D-Glyceraldehyde 3-phosphate. Reaction R08575 (Metme_4076), as in step 7 of module M00004.
10) From the product of step 8: Sedoheptulose 1,7-bisphosphate => Sedoheptulose 7-phosphate. Reaction R01845. No gene is listed for this step.
11) Sedoheptulose 7-phosphate + D-Glyceraldehyde 3-phosphate <=> D-Ribose 5-phosphate + D-Xylulose 5-phosphate. Reaction R01641 (Metme_0743, Metme_4078), as in step 6 of module M00004.
12) D-Ribose 5-phosphate <=> D-Ribulose 5-phosphate. Reaction R01056 (Metme_1134, Metme_2563), as in step 5 of module M00004.
13) From the product of step 11: D-Xylulose 5-phosphate <=> D-Ribulose 5-phosphate. Reaction R01529 (Metme_2926), as in step 4 of module M00004.
14) D-Ribulose 5-phosphate => D-Ribulose 1,5-bisphosphate. Reaction R01523. No gene is listed for this step.

## Glycolysis (Embden-Meyerhof pathway), glucose => pyruvate (module M00001, partly present)
1) alpha-D-Glucose => alpha-D-Glucose 6-phosphate. ATP + alpha-D-Glucose <=> ADP + alpha-D-Glucose 6-phosphate (R01786, EC 2.7.1.2). Catalysed by glucokinase: Metme_4375. Alternatively: Polyphosphate + alpha-D-Glucose <=> Polyphosphate + alpha-D-Glucose 6-phosphate (R02189, EC 2.7.1.63). Catalysed by polyphosphate glucokinase: Metme_3726.
2) alpha-D-Glucose 6-phosphate <=> D-Fructose 6-phosphate. Reaction R13199 (Metme_0451, Metme_0650), as in step 9 of module M00004.
3) D-Fructose 6-phosphate => D-Fructose 1,6-bisphosphate. Reaction R00756 or R05805. No gene is listed for this step.
4) D-Fructose 1,6-bisphosphate <=> Glycerone phosphate + D-Glyceraldehyde 3-phosphate. Reaction R01068 (Metme_0470, Metme_4075), as in step 5 of module M00165.
5) Glycerone phosphate <=> D-Glyceraldehyde 3-phosphate. Reaction R01015 (Metme_3290), as in step 1 of module M00002.
6) D-Glyceraldehyde 3-phosphate <=> 3-Phospho-D-glyceroyl phosphate. Reaction R01061 (Metme_0765, Metme_3735), as in step 2 of module M00002.
7) 3-Phospho-D-glyceroyl phosphate <=> 3-Phospho-D-glycerate. Reaction R01512 (Metme_0826), as in step 3 of module M00002.
8) 3-Phospho-D-glycerate <=> 2-Phospho-D-glycerate. Reaction R01518 (Metme_2750), as in step 4 of module M00002.
9) 2-Phospho-D-glycerate <=> Phosphoenolpyruvate. Reaction R00658 (Metme_3409), as in step 5 of module M00002.
10) Phosphoenolpyruvate => Pyruvate. Reaction R00200 (Metme_3734), as in step 6 of module M00002.

## Reductive citrate cycle (Arnon-Buchanan cycle) (module M00173, partly present)
1) Acetyl-CoA <=> Pyruvate. Reaction R01196 (Metme_2776), as in the alternative to steps 1-3 of module M00307. Alternatively: Reaction R10866 (Metme_2776), as in the alternative to steps 1-3 of module M00307.
2) Pyruvate => Phosphoenolpyruvate. ATP + Pyruvate + H2O <=> AMP + Phosphoenolpyruvate + Orthophosphate (R00199, EC 2.7.9.2). Catalysed by pyruvate, water dikinase: Metme_3072. Alternatively: ATP + Pyruvate + Orthophosphate <=> AMP + Phosphoenolpyruvate + Diphosphate (R00206, EC 2.7.9.1). Catalysed by pyruvate, orthophosphate dikinase: Metme_2200.
3) Phosphoenolpyruvate => Oxaloacetate. Orthophosphate + Oxaloacetate <=> H2O + Phosphoenolpyruvate + CO2 (R00345, EC 4.1.1.31). Catalysed by phosphoenolpyruvate carboxylase: Metme_3258.
4) Oxaloacetate <=> (S)-Malate. Reaction R00342 (Metme_2714), as in step 10 of module M00009.
5) (S)-Malate <=> Fumarate. Reaction R01082 (Metme_4526), as in step 9 of module M00009.
6) Fumarate <=> Succinate. Reaction R02164 (Metme_2141, Metme_2142, Metme_2139, Metme_2140), as in step 8 of module M00009.
7) Succinate <=> Succinyl-CoA. Reaction R00405 (Metme_0541, Metme_0542), as in step 7 of module M00009.
8) Succinyl-CoA <=> 2-Oxoglutarate. Reaction R01197. No gene is listed for this step.
9) 2-Oxoglutarate <=> Isocitrate. Reaction R00267 (Metme_4271), as in step 3 of module M00009.
10) Isocitrate => cis-Aconitate. Reaction R01900 (Metme_2548), as in step 2 of module M00009.
11) cis-Aconitate => Citrate. Reaction R01325 (Metme_2548), as in step 2 of module M00009.
12) Citrate => (3S)-Citryl-CoA. Reaction R01322. No gene is listed for this step.
13) (3S)-Citryl-CoA => Oxaloacetate + Acetyl-CoA. Reaction R00354. No gene is listed for this step.

## Formaldehyde assimilation, serine pathway (module M00346, partly present)
1) Glycine => L-Serine. 5,10-Methylenetetrahydrofolate + Glycine + H2O <=> Tetrahydrofolate + L-Serine (R00945, EC 2.1.2.1). Catalysed by glycine hydroxymethyltransferase: Metme_2717.
2) L-Serine => Hydroxypyruvate. L-Serine + Glyoxylate <=> Hydroxypyruvate + Glycine (R00588, EC 2.6.1.45). Catalysed by alanine-glyoxylate transaminase / serine-glyoxylate transaminase / serine-pyruvate transaminase: Metme_2697.
3) Hydroxypyruvate => D-Glycerate. Reaction R01388. No gene is listed for this step.
4) D-Glycerate => 2-Phospho-D-glycerate. D-Glycerate + ATP <=> 2-Phospho-D-glycerate + ADP (R08572, EC 2.7.1.165). Catalysed by glycerate 2-kinase: Metme_2716.
5) 2-Phospho-D-glycerate <=> Phosphoenolpyruvate. Reaction R00658 (Metme_3409), as in step 5 of module M00002.
6) Phosphoenolpyruvate => Oxaloacetate. Reaction R00345 (Metme_3258), as in step 3 of module M00173.
7) Oxaloacetate <=> (S)-Malate. Reaction R00342 (Metme_2714), as in step 10 of module M00009.
8) (S)-Malate => L-Malyl-CoA. ATP + (S)-Malate + CoA <=> ADP + Orthophosphate + L-Malyl-CoA (R01256, EC 6.2.1.9). Catalysed by malate-CoA ligase subunit alpha: Metme_2693; malate-CoA ligase subunit beta: Metme_2694.
9) L-Malyl-CoA <=> Glyoxylate. L-Malyl-CoA <=> Acetyl-CoA + Glyoxylate (R00473, EC 4.1.3.24). Catalysed by malyl-CoA/(S)-citramalyl-CoA lyase: Metme_2695.
10) Glyoxylate => Glycine. Reaction R00588 (Metme_2697), as in step 2 of module M00346.

## Further reactions
* Acetyl-CoA => Malonyl-CoA. ATP + Acetyl-CoA + HCO3- <=> ADP + Orthophosphate + Malonyl-CoA (R00742, EC 6.4.1.2). Catalysed by acetyl-CoA carboxylase, biotin carboxylase subunit: Metme_1744; acetyl-CoA carboxylase carboxyl transferase subunit alpha: Metme_3400; acetyl-CoA carboxylase carboxyl transferase subunit beta: Metme_0607; acetyl-CoA carboxylase biotin carboxyl carrier protein: Metme_1743.
* Propanoyl-CoA <=> L-erythro-3-Methylmalyl-CoA. Propanoyl-CoA + Glyoxylate <=> L-erythro-3-Methylmalyl-CoA (R00934, EC 4.1.3.24). Catalysed by malyl-CoA/(S)-citramalyl-CoA lyase: Metme_2695.
* (3S)-Citramalyl-CoA <=> Acetyl-CoA + Pyruvate (R00237, EC 4.1.3.25). Catalysed by malyl-CoA/(S)-citramalyl-CoA lyase: Metme_2695.
* Glyoxylate + L-Glutamate => 2-Oxoglutarate + Glycine. Glycine + 2-Oxoglutarate <=> Glyoxylate + L-Glutamate (R00372, EC 2.6.1.44). Catalysed by alanine-glyoxylate transaminase / serine-glyoxylate transaminase / serine-pyruvate transaminase: Metme_2697.
* Glyoxylate => Glycine. L-Alanine + Glyoxylate <=> Pyruvate + Glycine (R00369, EC 2.6.1.44). Catalysed by alanine-glyoxylate transaminase / serine-glyoxylate transaminase / serine-pyruvate transaminase: Metme_2697.
* (S)-Malate <=> Pyruvate. (S)-Malate + NAD+ <=> Pyruvate + CO2 + NADH + H+ (R00214, EC 1.1.1.38). Catalysed by malate dehydrogenase (oxaloacetate-decarboxylating): Metme_1452.
* CO2 <=> Formylmethanofuran. Formylmethanofuran + 2 Oxidized ferredoxin + H2O <=> Methanofuran + 2 Reduced ferredoxin + CO2 + 2 H+ (R03015, EC 1.2.7.12). Catalysed by formylmethanofuran dehydrogenase subunit A: Metme_0669; formylmethanofuran dehydrogenase subunit B: Metme_0670; formylmethanofuran dehydrogenase subunit C: Metme_0667.
* Formylmethanofuran => 5-Formyl-5,6,7,8-tetrahydromethanopterin. Formylmethanofuran + 5,6,7,8-Tetrahydromethanopterin <=> Methanofuran + 5-Formyl-5,6,7,8-tetrahydromethanopterin (R03390, EC 2.3.1.101). Catalysed by formylmethanofuran--tetrahydromethanopterin N-formyltransferase: Metme_0668.
* 5-Formyl-5,6,7,8-tetrahydromethanopterin <=> 5,10-Methenyltetrahydromethanopterin. 5,10-Methenyltetrahydromethanopterin + H2O <=> 5-Formyl-5,6,7,8-tetrahydromethanopterin + H+ (R03464, EC 3.5.4.27). Catalysed by methenyltetrahydromethanopterin cyclohydrolase: Metme_2265.
* Acetate => Acetyl-CoA. ATP + Acetate + CoA <=> AMP + Diphosphate + Acetyl-CoA (R00235, EC 6.2.1.1). Catalysed by acetyl-CoA synthetase: Metme_2399.
* Formate + Tetrahydrofolate => 10-Formyltetrahydrofolate. Tetrahydrofolate + Formate + ATP <=> ADP + Orthophosphate + 10-Formyltetrahydrofolate (R00943, EC 6.3.4.3). Catalysed by formate--tetrahydrofolate ligase: Metme_2184, Metme_3115.
* 10-Formyltetrahydrofolate => 5,10-Methenyltetrahydrofolate. 5,10-Methenyltetrahydrofolate + H2O <=> 10-Formyltetrahydrofolate + H+ (R01655, EC 3.5.4.9). Catalysed by methenyltetrahydrofolate cyclohydrolase: Metme_3949.
* D-Ribose 5-phosphate <=> 5-Phospho-alpha-D-ribose 1-diphosphate. ATP + D-Ribose 5-phosphate <=> AMP + 5-Phospho-alpha-D-ribose 1-diphosphate (R01049, EC 2.7.6.1). Catalysed by ribose-phosphate pyrophosphokinase: Metme_3833.
* (Z)-But-2-ene-1,2,3-tricarboxylate <=> (2S,3R)-3-Hydroxybutane-1,2,3-tricarboxylate. (2S,3R)-3-Hydroxybutane-1,2,3-tricarboxylate <=> (Z)-But-2-ene-1,2,3-tricarboxylate + H2O (R04425, EC 4.2.1.99). Catalysed by aconitate hydratase 2 / 2-methylisocitrate dehydratase: Metme_2548.
* Crotonoyl-CoA => Butanoyl-CoA. Butanoyl-CoA + NAD+ <=> Crotonoyl-CoA + NADH + H+ (R01171, EC 1.3.1.44). Catalysed by enoyl-[acyl-carrier protein] reductase / trans-2-enoyl-CoA reductase (NAD+): Metme_3885.
* 2-Oxoglutarate => Succinyl-CoA. 2-Oxoglutarate + CoA + NAD+ <=> Succinyl-CoA + CO2 + NADH + H+ (R08549, EC 1.2.1.105). Catalysed by 2-oxoglutarate dehydrogenase E1 component: Metme_1900; dihydrolipoyl dehydrogenase: Metme_4454; 2-oxoglutarate dehydrogenase E2 component (dihydrolipoamide succinyltransferase): Metme_1899.
* alpha-D-Glucose 6-phosphate <=> beta-D-Fructose 6-phosphate (R02740, EC 5.3.1.9). Catalysed by glucose-6-phosphate isomerase: Metme_0451, Metme_0650.
* L-Serine => Ammonia + Pyruvate. L-Serine <=> Pyruvate + Ammonia (R00220, EC 4.3.1.17, 4.3.1.19). Catalysed by L-serine dehydratase: Metme_2546; threonine dehydratase: Metme_1135.
* Formylmethanofuran => Formate. Formylmethanofuran + H2O <=> Formate + Methanofuran (R08060, EC 1.2.7.12). Catalysed by formylmethanofuran dehydrogenase subunit A: Metme_0669; formylmethanofuran dehydrogenase subunit B: Metme_0670; formylmethanofuran dehydrogenase subunit C: Metme_0667.
* Formate => CO2. Formate + NAD+ <=> H+ + CO2 + NADH (R00519, EC 1.17.1.9). Catalysed by formate dehydrogenase major subunit: Metme_1246; formate dehydrogenase iron-sulfur subunit: Metme_1247; formate dehydrogenase subunit delta: Metme_1244; formate dehydrogenase subunit gamma: Metme_1248.
* 5,10-Methylenetetrahydromethanopterin => 5,10-Methenyltetrahydromethanopterin. 5,10-Methylenetetrahydromethanopterin + NADP+ <=> 5,10-Methenyltetrahydromethanopterin + NADPH (R08059, EC 1.5.1.-). Catalysed by methylene-tetrahydromethanopterin dehydrogenase: Metme_1303, Metme_3921, Metme_3922.
* Formaldehyde => 5,10-Methylenetetrahydromethanopterin. 5,6,7,8-Tetrahydromethanopterin + Formaldehyde <=> 5,10-Methylenetetrahydromethanopterin + H2O (R08058, EC 4.2.1.147). Catalysed by 5,6,7,8-tetrahydromethanopterin hydro-lyase: Metme_0102, Metme_2268, Metme_2975.

## Modules complete in this genome
* Serine biosynthesis, glycerate-3P => serine (M00020)
* Cysteine biosynthesis, serine => cysteine (M00021)
* Citrate cycle, first carbon oxidation, oxaloacetate => 2-oxoglutarate (M00010)
* Citrate cycle, second carbon oxidation, 2-oxoglutarate => oxaloacetate (M00011)
* Glycolysis, core module involving three-carbon compounds (M00002)
* Pentose phosphate pathway (Pentose phosphate cycle) (M00004)
* PRPP biosynthesis, ribose-5P => PRPP (M00005)
* Pentose phosphate pathway, oxidative phase, glucose-6P => ribulose-5P (M00006)
* Pentose phosphate pathway, non-oxidative phase, fructose-6P => ribose-5P (M00007)
* Entner-Doudoroff pathway, glucose-6P => glyceraldehyde-3P + pyruvate (M00008)
* Citrate cycle (TCA cycle, Krebs cycle) (M00009)
* Glycine cleavage system (M00621)
* Phosphate acetyltransferase-acetate kinase pathway, acetyl-CoA => acetate (M00579)
* Pentose phosphate pathway, archaea, fructose-6P => ribose-5P (M00580)
* Methane oxidation, methanotroph, methane => formaldehyde (M00174)
* CAM (Crassulacean acid metabolism), dark (M00168)
* Pyruvate oxidation, pyruvate => acetyl-CoA (M00307)
